Peptide metabolism in Enterococcus faecium 9830091 5
Subsystem of AGORA2 Enterococcus faecium 9830091 5, a genome-scale metabolic model of Enterococcus faecium 9830091 5, version 2.01. It holds 18 reactions and 3 genes.

1. Hydrolysis of L-alanyl-L-aspartate, EC 3.4.11.23
   L-alanyl-L-aspartate + H2O <-> L-alanine + L-aspartate  (cytosol)
   Genes: SGG_RS11005 or SGG_RS10770 or SGG_RS12840

2. Hydrolysis of L-alanyl-L-glutamine, EC 3.4.11.23
   L-alanyl-L-glutamine + H2O <-> L-alanine + L-glutamine  (cytosol)
   Genes: SGG_RS11005 or SGG_RS10770 or SGG_RS12840

3. Hydrolysis of L-alanyl-L-glutamate, EC 3.4.11.23
   L-alanyl-L-glutamate + H2O <-> L-alanine + L-glutamate  (cytosol)
   Genes: SGG_RS11005 or SGG_RS10770 or SGG_RS12840

4. Hydrolysis of L-alanylglycine, EC 3.4.11.23
   L-alanylglycine + H2O <-> L-alanine + Glycine  (cytosol)
   Genes: SGG_RS11005 or SGG_RS10770 or SGG_RS12840

5. Hydrolysis of L-alanyl-L-histidine, EC 3.4.11.23
   L-alanyl-L-histidine + H2O <-> L-alanine + L-histidine  (cytosol)
   Genes: SGG_RS11005 or SGG_RS10770 or SGG_RS12840

6. Hydrolysis of L-alanyl-L-leucine, EC 3.4.11.23
   L-alanyl-L-leucine + H2O <-> L-alanine + L-leucine  (cytosol)
   Genes: SGG_RS11005 or SGG_RS10770 or SGG_RS12840

7. Hydrolysis of L-alanyl-L-threonine, EC 3.4.11.23
   L-alanyl-L-threonine + H2O <-> L-alanine + L-threonine  (cytosol)
   Genes: SGG_RS11005 or SGG_RS10770 or SGG_RS12840

8. Hydrolysis of L-methionyl-L-alanine, EC 3.4.11.23
   H2O + L-methionyl-L-alanine <-> L-alanine + L-methionine  (cytosol)
   Genes: SGG_RS11005 or SGG_RS10770 or SGG_RS12840

9. Hydrolysis of Glycyl-L-methionine, EC 3.4.11.23
   Glycyl-L-methionine + H2O <-> Glycine + L-methionine  (cytosol)
   Genes: SGG_RS11005 or SGG_RS10770 or SGG_RS12840

10. Hydrolysis of Glycyl-L-asparagine, EC 3.4.11.23
   Glycyl-L-asparagine + H2O <-> L-asparagine + Glycine  (cytosol)
   Genes: SGG_RS11005 or SGG_RS10770 or SGG_RS12840

11. Hydrolysis of Glycyl-L-aspartate, EC 3.4.11.23
   Glycyl-L-aspartate + H2O <-> L-aspartate + Glycine  (cytosol)
   Genes: SGG_RS11005 or SGG_RS10770 or SGG_RS12840

12. Hydrolysis of Glycyl-L-glutamine, EC 3.4.11.23
   Glycyl-L-glutamine + H2O <-> L-glutamine + Glycine  (cytosol)
   Genes: SGG_RS11005 or SGG_RS10770 or SGG_RS12840

13. Hydrolysis of Glycyl-L-glutamate, EC 3.4.11.23
   Glycyl-L-glutamate + H2O <-> L-glutamate + Glycine  (cytosol)
   Genes: SGG_RS11005 or SGG_RS10770 or SGG_RS12840

14. Hydrolysis of Glycylleucine, EC 3.4.11.2
   Glycylleucine + H2O <-> Glycine + L-leucine  (cytosol)
   Genes: SGG_RS11005 or SGG_RS10770 or SGG_RS12840

15. Hydrolysis of Glycylphenylalanine, EC 3.4.11.2
   Glycylphenylalanine + H2O <-> Glycine + L-phenylalanine  (cytosol)
   Genes: SGG_RS11005 or SGG_RS10770 or SGG_RS12840

16. Hydrolysis of Prolylglycine, EC 3.4.13.18
   Glycylproline + H2O <-> Glycine + L-proline  (cytosol)
   Genes: SGG_RS11005 or SGG_RS10770 or SGG_RS12840

17. Hydrolysis of Glycyl-L-tyrosine, EC 3.4.11.23
   Glycyl-L-tyrosine + H2O <-> Glycine + L-tyrosine  (cytosol)
   Genes: SGG_RS11005 or SGG_RS10770 or SGG_RS12840

18. Gly-Cys aminopeptidase
   Gly-Cys + H2O -> L-cysteine + Glycine  (cytosol)
   Genes: SGG_RS11005 or SGG_RS10770 or SGG_RS12840